# Glycolysis / Gluconeogenesis - Corynebacterium pseudotuberculosis 48252
KEGG pathway cpse00010
Organism: Corynebacterium pseudotuberculosis 48252 (Prokaryotes > Bacteria > Actinomycetota > Corynebacterium)
Genes are placed on KEGG's reference pathway by orthology. The organism may not use every step.
Class: Metabolism > Carbohydrate metabolism

[Glycolysis (Embden-Meyerhof pathway), glucose => pyruvate (module M00001, complete in this genome)]
1) alpha-D-Glucose => alpha-D-Glucose 6-phosphate. ATP + alpha-D-Glucose <=> ADP + alpha-D-Glucose 6-phosphate (R01786, EC 2.7.1.2). Catalysed by glucokinase: CPTA_00472, CPTA_02002. Alternatively: Polyphosphate + alpha-D-Glucose <=> Polyphosphate + alpha-D-Glucose 6-phosphate (R02189, EC 2.7.1.63). Catalysed by polyphosphate glucokinase: CPTA_01784.
2) alpha-D-Glucose 6-phosphate <=> D-Fructose 6-phosphate (R13199, EC 5.3.1.9). Catalysed by glucose-6-phosphate isomerase: CPTA_01190.
3) D-Fructose 6-phosphate => D-Fructose 1,6-bisphosphate. ATP + D-Fructose 6-phosphate <=> ADP + D-Fructose 1,6-bisphosphate (R00756, EC 2.7.1.11). Catalysed by ATP-dependent phosphofructokinase / diphosphate-dependent phosphofructokinase: CPTA_01439.
4) D-Fructose 1,6-bisphosphate <=> Glycerone phosphate + D-Glyceraldehyde 3-phosphate (R01068, EC 4.1.2.13). Catalysed by fructose-bisphosphate aldolase, class II: CPTA_00244.
5) Glycerone phosphate <=> D-Glyceraldehyde 3-phosphate. D-Glyceraldehyde 3-phosphate <=> Glycerone phosphate (R01015, EC 5.3.1.1). Catalysed by triosephosphate isomerase (TIM): CPTA_01678.
6) D-Glyceraldehyde 3-phosphate <=> 3-Phospho-D-glyceroyl phosphate. D-Glyceraldehyde 3-phosphate + Orthophosphate + NAD+ <=> 3-Phospho-D-glyceroyl phosphate + NADH + H+ (R01061, EC 1.2.1.12). Catalysed by glyceraldehyde 3-phosphate dehydrogenase (phosphorylating): CPTA_01245, CPTA_01680.
7) 3-Phospho-D-glyceroyl phosphate <=> 3-Phospho-D-glycerate. ATP + 3-Phospho-D-glycerate <=> ADP + 3-Phospho-D-glyceroyl phosphate (R01512, EC 2.7.2.3). Catalysed by phosphoglycerate kinase: CPTA_01679.
8) 3-Phospho-D-glycerate <=> 2-Phospho-D-glycerate. 2-Phospho-D-glycerate <=> 3-Phospho-D-glycerate (R01518, EC 5.4.2.11). Catalysed by 2,3-bisphosphoglycerate-dependent phosphoglycerate mutase: CPTA_00789.
9) 2-Phospho-D-glycerate <=> Phosphoenolpyruvate. 2-Phospho-D-glycerate <=> Phosphoenolpyruvate + H2O (R00658, EC 4.2.1.11). Catalysed by enolase 1/2/3: CPTA_01266.
10) Phosphoenolpyruvate => Pyruvate. ATP + Pyruvate <=> ADP + Phosphoenolpyruvate (R00200, EC 2.7.1.40). Catalysed by pyruvate kinase: CPTA_01931.

[Gluconeogenesis, oxaloacetate => fructose-6P (module M00003, complete in this genome)]
1) Oxaloacetate => Phosphoenolpyruvate. GTP + Oxaloacetate <=> GDP + Phosphoenolpyruvate + CO2 (R00431, EC 4.1.1.32). Catalysed by phosphoenolpyruvate carboxykinase (GTP): CPTA_00338. Alternatively: ITP + Oxaloacetate <=> IDP + Phosphoenolpyruvate + CO2 (R00726, EC 4.1.1.32). Catalysed by phosphoenolpyruvate carboxykinase (GTP): CPTA_00338.
2) Phosphoenolpyruvate <=> 2-Phospho-D-glycerate. Reaction R00658 (CPTA_01266), as in step 9 of module M00001.
3) 2-Phospho-D-glycerate <=> 3-Phospho-D-glycerate. Reaction R01518 (CPTA_00789), as in step 8 of module M00001.
4) 3-Phospho-D-glycerate <=> 3-Phospho-D-glyceroyl phosphate. Reaction R01512 (CPTA_01679), as in step 7 of module M00001.
5) 3-Phospho-D-glyceroyl phosphate <=> D-Glyceraldehyde 3-phosphate. Reaction R01061 (CPTA_01245, CPTA_01680), as in step 6 of module M00001.
6) D-Glyceraldehyde 3-phosphate <=> Glycerone phosphate. Reaction R01015 (CPTA_01678), as in step 5 of module M00001.
7) Glycerone phosphate + D-Glyceraldehyde 3-phosphate <=> D-Fructose 1,6-bisphosphate. Reaction R01068 (CPTA_00244), as in step 4 of module M00001.
8) D-Fructose 1,6-bisphosphate => D-Fructose 6-phosphate. D-Fructose 1,6-bisphosphate + H2O <=> D-Fructose 6-phosphate + Orthophosphate (R00762, EC 3.1.3.11). Catalysed by fructose-1,6-bisphosphatase II: CPTA_01292.

[Pyruvate oxidation, pyruvate => acetyl-CoA (module M00307, complete in this genome)]
1) Pyruvate + Thiamin diphosphate => 2-(alpha-Hydroxyethyl)thiamine diphosphate. Pyruvate + Thiamin diphosphate <=> 2-(alpha-Hydroxyethyl)thiamine diphosphate + CO2 (R00014, EC 1.2.4.1). Catalysed by pyruvate dehydrogenase E1 component: CPTA_02091.
2) 2-(alpha-Hydroxyethyl)thiamine diphosphate + Enzyme N6-(lipoyl)lysine <=> [Dihydrolipoyllysine-residue acetyltransferase] S-acetyldihydrolipoyllysine + Thiamin diphosphate (R03270, EC 1.2.4.1). Catalysed by pyruvate dehydrogenase E1 component: CPTA_02091.
3) [Dihydrolipoyllysine-residue acetyltransferase] S-acetyldihydrolipoyllysine <=> Acetyl-CoA + Enzyme N6-(dihydrolipoyl)lysine. Acetyl-CoA + Enzyme N6-(dihydrolipoyl)lysine <=> CoA + [Dihydrolipoyllysine-residue acetyltransferase] S-acetyldihydrolipoyllysine (R02569, EC 2.3.1.12). Catalysed by pyruvate dehydrogenase E2 component (dihydrolipoyllysine-residue acetyltransferase): CPTA_02022.
* Alternative to steps 1-3: Pyruvate => Acetyl-CoA. Pyruvate + CoA + NAD+ <=> Acetyl-CoA + CO2 + NADH + H+ (R00209, EC 1.2.1.104). Catalysed by pyruvate dehydrogenase E1 component: CPTA_02091; dihydrolipoyl dehydrogenase: CPTA_00771; pyruvate dehydrogenase E2 component (dihydrolipoyllysine-residue acetyltransferase): CPTA_02022.
4) Enzyme N6-(dihydrolipoyl)lysine <=> Enzyme N6-(lipoyl)lysine. Enzyme N6-(dihydrolipoyl)lysine + NAD+ <=> Enzyme N6-(lipoyl)lysine + NADH + H+ (R07618, EC 1.8.1.4). Catalysed by dihydrolipoyl dehydrogenase: CPTA_00771.

[Further reactions]
* alpha-D-Glucose <=> beta-D-Glucose (R01602, EC 5.1.3.3). Catalysed by aldose 1-epimerase: CPTA_01361.
* beta-D-Glucose => beta-D-Glucose 6-phosphate. ATP + beta-D-Glucose <=> ADP + beta-D-Glucose 6-phosphate (R01600, EC 2.7.1.2). Catalysed by glucokinase: CPTA_00472, CPTA_02002.
* beta-D-Glucose => beta-D-Glucose 6-phosphate. Polyphosphate + beta-D-Glucose <=> Polyphosphate + beta-D-Glucose 6-phosphate (R02187, EC 2.7.1.63). Catalysed by polyphosphate glucokinase: CPTA_01784.
* alpha-D-Glucose 6-phosphate <=> beta-D-Glucose 6-phosphate (R02739, EC 5.1.3.15, 5.3.1.9). Catalysed by glucose-6-phosphate 1-epimerase: CPTA_00483; glucose-6-phosphate isomerase: CPTA_01190.
* alpha-D-Glucose 6-phosphate <=> beta-D-Fructose 6-phosphate (R02740, EC 5.3.1.9). Catalysed by glucose-6-phosphate isomerase: CPTA_01190.
* D-Fructose 6-phosphate <=> D-Fructose 1,6-bisphosphate. Diphosphate + D-Fructose 6-phosphate <=> Orthophosphate + D-Fructose 1,6-bisphosphate (R00764, EC 2.7.1.90). Catalysed by ATP-dependent phosphofructokinase / diphosphate-dependent phosphofructokinase: CPTA_01439.
* Acetaldehyde <=> Acetate. Acetaldehyde + NADP+ + H2O <=> Acetate + NADPH + H+ (R00711, EC 1.2.1.-). Catalysed by aldehyde dehydrogenase: CPTA_00281.
* (S)-Lactate <=> Pyruvate. (S)-Lactate + NAD+ <=> Pyruvate + NADH + H+ (R00703, EC 1.1.1.27). Catalysed by L-lactate dehydrogenase: CPTA_00393, CPTA_00833.
* Ethanol <=> Acetaldehyde. Ethanol + NAD+ <=> Acetaldehyde + NADH + H+ (R00754, EC 1.1.1.1). Catalysed by alcohol dehydrogenase, propanol-preferring: CPTA_00279.
* D-Glucose 1-phosphate <=> alpha-D-Glucose 6-phosphate (R00959, EC 5.4.2.2). Catalysed by phosphoglucomutase: CPTA_00066.
* D-Glucose => alpha-D-Glucose 6-phosphate. Protein N(pi)-phospho-L-histidine + D-Glucose <=> Protein histidine + alpha-D-Glucose 6-phosphate (R02738, EC 2.7.1.199). Catalysed by sugar PTS system EIIA component: CPTA_00653.
* Salicin => Salicin 6-phosphate. Protein N(pi)-phospho-L-histidine + Salicin <=> Protein histidine + Salicin 6-phosphate (R04394, EC 2.7.1.-). Catalysed by sugar PTS system EIIA component: CPTA_00653.
* Arbutin => Arbutin 6-phosphate. Protein N(pi)-phospho-L-histidine + Arbutin <=> Protein histidine + Arbutin 6-phosphate (R05132, EC 2.7.1.-). Catalysed by sugar PTS system EIIA component: CPTA_00653.

[Modules complete in this genome]
* Glycolysis, core module involving three-carbon compounds (M00002)
* Gluconeogenesis, oxaloacetate => fructose-6P (M00003)
* Glycolysis (Embden-Meyerhof pathway), glucose => pyruvate (M00001)
* Pyruvate oxidation, pyruvate => acetyl-CoA (M00307)
